Rhodopseudomonas_palustris_CGA009_SEED_model (yms-xjtu/gsmmv1): Toluene degradation
Organism: Rhodopseudomonas palustris CGA009
4 reactions and 5 genes.
The model file names no subsystems; reactions are grouped by the subsystem or pathway that their identifiers have in BiGG, VMH, KEGG or MetaCyc, so a group may be only a fragment of its pathway.

1. (3S)-3-Hydroxyacyl-CoA:NAD+ oxidoreductase, EC 1.1.1.35
   NAD + (Hydroxymethylphenyl)succinyl-CoA <=> NADH + H+ + Benzoylsuccinyl-CoA  (cytosol_0)
   Genes: TX73_RS11745 or TX73_RS04220 or TX73_RS09055 or TX73_RS18975

2. 4-Carboxymethyl-4-methylbut-2-en-1,4-olide methylmutase, EC 5.4.99.14
   4-Methylmuconolactone <=> 3-Methylmuconolactone  (cytosol_0)
   Genes: TX73_RS21300

3. 4-hydroxybenzaldehyde:NAD+ oxidoreductase, EC 1.2.1.28, 1.2.1.64
   H2O + NAD + p-Hydroxybenzaldehyde <=> NADH + 2 H+ + 4-Hydroxybenzoate  (cytosol_0)
   Genes: unknown gene

4. 4-cresol:acceptor oxidoreductase (methyl-hydroxylating), EC 1.17.99.1
   p-Hydroxybenzaldehyde + 4 Reducedferredoxin + 4 H+ => 4 Oxidizedferredoxin + H2O + p-Cresol  (cytosol_0)
   Genes: unknown gene